One subsystem of Phenylobacterium-zucineum (paromita98/RECONSTRUCTION-OF-GENOME-SCALE-METABOLIC-MODEL), a genome-scale metabolic model of Phenylobacterium zucineum: 9 reactions and 8 genes.

- H2O + NAD + p-Hydroxybenzaldehyde <=> 2 H+ + NADH + 4-Hydroxybenzoate in the cytosol. 4-hydroxybenzaldehyde:NAD+ oxidoreductase (EC 1.2.1.28), encoded by NC_011144_1_1841995_1843413 or NC_011144_1_2827533_2826115 or NC_011144_1_3263137_3261725.
- H2O + NAD + Benzaldehyde <=> 2 H+ + NADH + Benzoate in the cytosol. Benzaldehyde:NAD+ oxidoreductase (EC 1.2.1.29), encoded by NC_011144_1_1842052_1843425 or NC_011144_1_2233759_2232326 or NC_011144_1_2827533_2826115 or NC_011144_1_3263179_3261734.
- H+ + NADH + Cyclohexanone <=> NAD + Hexalin in the cytosol. cyclohexanol:NAD+ oxidoreductase (EC 1.1.1.245), encoded by NC_011144_1_3228188_3228952.
- NAD + 2-phenylethanol <=> H+ + NADH + alpha-Tolualdehyde in the cytosol. Phenylethylalcohol:NAD+ oxidoreductase (EC 1.1.1.1), no gene assigned.
- NAD + Tyrosol <=> H+ + NADH + 4-Hydroxyphenylacetaldehyde in the cytosol. 4-Hydroxyphenylethanol:NAD+ oxidoreductase (EC 1.1.1.1), no gene assigned.
- H2O + NADP + p-Tolualdehyde <=> 2 H+ + NADPH + Toluate in the cytosol. p-Methylbenzaldehyde:NADP+ oxidoreductase (EC 1.2.1.7), encoded by NC_011144_1_1133395_1132082 or NC_011144_1_1841995_1843413.
- H2O + NADP + o-Tolualdehyde <=> 2 H+ + NADPH + o-Toluate in the cytosol. rxn03934 (EC 1.2.1.7), encoded by NC_011144_1_1133395_1132082 or NC_011144_1_1841995_1843413.
- H2O + NADP + m-Tolualdehyde <=> 2 H+ + NADPH + m-toluate in the cytosol. rxn03935 (EC 1.2.1.7), encoded by NC_011144_1_1133395_1132082 or NC_011144_1_1841995_1843413.
- H2O + NAD + 3-Hydroxybenzaldehyde <=> 2 H+ + NADH + 3-Hydroxybenzoate in the cytosol. 3-hydroxybenzaldehyde:NAD+ oxidoreductase (EC 1.2.1.28), encoded by NC_011144_1_1841995_1843413 or NC_011144_1_2827533_2826115 or NC_011144_1_3263137_3261725.

Subsystem: 1,3-dimethylbenzene degradation to 3-methylbenzoate